One subsystem of Mergem of draft translated to metanetx (mergem v1.1.0) (natJimenez/eukaryo_methods), a genome-scale metabolic model of an organism or community that the file does not name: 3 reactions and 29 genes.
The model file names no subsystems; reactions are grouped by the subsystem or pathway that their identifiers have in BiGG, VMH, KEGG or MetaCyc, so a group may be only a fragment of its pathway.

reaction | equation | compartment | EC | gene rule | PMID
phospholipid-hydroperoxide glutathione peroxidase GPX4 | 2 glutathione + a hydroperoxy-fatty-acyl-[lipid] => glutathione disulfide + a hydroxy-fatty-acyl-[lipid] + H2O | cytosol | - | gp_EGV__NINE____NINE____FOUR____EIGHT____FOUR______FOUR____SIX______ONE__ or gp_EGW__ONE____ONE____ONE____SIX____NINE______FOUR____SIX______ONE__ or gp_EGW__ZERO____SEVEN____SIX____ZERO____FOUR______FOUR____SIX______ONE__ or gp_EGW__ZERO____SEVEN____SIX____ZERO____THREE______FOUR____SIX______ONE__ | -
glutathione reductase | glutathione disulfide + NADPH + H+ => 2 glutathione + NADP+ | cytosol | - | gp_EGV__NINE____SEVEN____FIVE____NINE____FOUR______FOUR____SIX______ONE__ or gp_EGV__NINE____EIGHT____FOUR____THREE____FIVE______FOUR____SIX______ONE__ or gp_EGV__NINE____SEVEN____FIVE____NINE____THREE______FOUR____SIX______ONE__ | -
glutathione peroxidase | 2 glutathione + hydrogen peroxide => glutathione disulfide + 2 H2O | cytosol | - | gp_EGV__NINE____SIX____ONE____FOUR____TWO______FOUR____SIX______ONE__ or gp_EGW__ONE____TWO____ONE____FIVE____FOUR______FOUR____SIX______ONE__ or gp_EGW__ZERO____EIGHT____EIGHT____TWO____TWO______FOUR____SIX______ONE__ or gp_EGW__ZERO____FOUR____FOUR____SIX____NINE______FOUR____SIX______ONE__ or gp_EGV__NINE____THREE____NINE____EIGHT____SEVEN______FOUR____SIX______ONE__ or gp_EGV__NINE____TWO____NINE____TWO____FOUR______FOUR____SIX______ONE__ or gp_EGV__NINE____NINE____FOUR____EIGHT____FOUR______FOUR____SIX______ONE__ or gp_EGW__ZERO____SEVEN____SIX____FOUR____THREE______FOUR____SIX______ONE__ or gp_EGW__ZERO____FOUR____FOUR____SIX____EIGHT______FOUR____SIX______ONE__ or gp_EGW__ONE____TWO____THREE____SIX____NINE______FOUR____SIX______ONE__ or gp_EGW__ZERO____FOUR____FOUR____SEVEN____ZERO______FOUR____SIX______ONE__ or gp_EGW__ZERO____EIGHT____NINE____FOUR____TWO______FOUR____SIX______ONE__ or gp_EGW__ZERO____TWO____TWO____ZERO____NINE______FOUR____SIX______ONE__ or gp_EGW__ZERO____FIVE____NINE____THREE____ZERO______FOUR____SIX______ONE__ or gp_EGV__NINE____SIX____ONE____FOUR____ONE______FOUR____SIX______ONE__ or gp_EGW__ZERO____EIGHT____EIGHT____TWO____THREE______FOUR____SIX______ONE__ or gp_EGV__NINE____THREE____NINE____EIGHT____EIGHT______FOUR____SIX______ONE__ or gp_EGV__NINE____SEVEN____NINE____FOUR____TWO______FOUR____SIX______ONE__ or gp_EGW__ONE____TWO____ONE____FIVE____SIX______FOUR____SIX______ONE__ or gp_EGW__ZERO____SEVEN____SIX____FOUR____FOUR______FOUR____SIX______ONE__ or gp_EGW__ZERO____NINE____EIGHT____ONE____FIVE______FOUR____SIX______ONE__ or gp_EGW__ZERO____SEVEN____FIVE____ONE____NINE______FOUR____SIX______ONE__ or gp_EGW__ONE____TWO____SEVEN____EIGHT____FOUR______FOUR____SIX______ONE__ | -

Genes: gp_EGV__NINE____NINE____FOUR____EIGHT____FOUR______FOUR____SIX______ONE__, gp_EGW__ONE____ONE____ONE____SIX____NINE______FOUR____SIX______ONE__, gp_EGW__ZERO____SEVEN____SIX____ZERO____FOUR______FOUR____SIX______ONE__, gp_EGW__ZERO____SEVEN____SIX____ZERO____THREE______FOUR____SIX______ONE__, gp_EGV__NINE____SIX____ONE____FOUR____TWO______FOUR____SIX______ONE__, gp_EGW__ONE____TWO____ONE____FIVE____FOUR______FOUR____SIX______ONE__, gp_EGW__ZERO____EIGHT____EIGHT____TWO____TWO______FOUR____SIX______ONE__, gp_EGW__ZERO____FOUR____FOUR____SIX____NINE______FOUR____SIX______ONE__, gp_EGV__NINE____THREE____NINE____EIGHT____SEVEN______FOUR____SIX______ONE__, gp_EGV__NINE____TWO____NINE____TWO____FOUR______FOUR____SIX______ONE__, gp_EGW__ZERO____SEVEN____SIX____FOUR____THREE______FOUR____SIX______ONE__, gp_EGW__ZERO____FOUR____FOUR____SIX____EIGHT______FOUR____SIX______ONE__, gp_EGW__ONE____TWO____THREE____SIX____NINE______FOUR____SIX______ONE__, gp_EGW__ZERO____FOUR____FOUR____SEVEN____ZERO______FOUR____SIX______ONE__, gp_EGW__ZERO____EIGHT____NINE____FOUR____TWO______FOUR____SIX______ONE__, gp_EGW__ZERO____TWO____TWO____ZERO____NINE______FOUR____SIX______ONE__, gp_EGW__ZERO____FIVE____NINE____THREE____ZERO______FOUR____SIX______ONE__, gp_EGV__NINE____SIX____ONE____FOUR____ONE______FOUR____SIX______ONE__, gp_EGW__ZERO____EIGHT____EIGHT____TWO____THREE______FOUR____SIX______ONE__, gp_EGV__NINE____THREE____NINE____EIGHT____EIGHT______FOUR____SIX______ONE__, gp_EGV__NINE____SEVEN____NINE____FOUR____TWO______FOUR____SIX______ONE__, gp_EGW__ONE____TWO____ONE____FIVE____SIX______FOUR____SIX______ONE__, gp_EGW__ZERO____SEVEN____SIX____FOUR____FOUR______FOUR____SIX______ONE__, gp_EGW__ZERO____NINE____EIGHT____ONE____FIVE______FOUR____SIX______ONE__, gp_EGW__ZERO____SEVEN____FIVE____ONE____NINE______FOUR____SIX______ONE__, gp_EGW__ONE____TWO____SEVEN____EIGHT____FOUR______FOUR____SIX______ONE__, gp_EGV__NINE____SEVEN____FIVE____NINE____FOUR______FOUR____SIX______ONE__, gp_EGV__NINE____EIGHT____FOUR____THREE____FIVE______FOUR____SIX______ONE__, gp_EGV__NINE____SEVEN____FIVE____NINE____THREE______FOUR____SIX______ONE__

Subsystem: glutathione-peroxide redox reactions